# Biofilm formation - Pseudomonas aeruginosa - Pseudomonas aeruginosa PAO1
KEGG pathway pae02025
Organism: Pseudomonas aeruginosa PAO1 (Prokaryotes > Bacteria > other Gammaproteobacteria > Pseudomonas)
Projected from a reference pathway through KEGG orthologs, so not all of it need apply to this organism.
Class: Cellular Processes > Cellular community - prokaryotes

Surface colonization and subsequent biofilm formation and development provide numerous advantages to microorganisms. The main key actors relevant in the regulation of biofilm formation by Pseudomonas aeruginosa include cAMP/Vfr signaling, quorum sensing (QS) systems, Gac/Rsm pathway, and c-di-GMP signaling. cAMP/Vfr signaling regulates the transcription of hundreds of genes encoding diverse virulence factors, including the type 2 secretion system and type 3 secretion system and their associated toxins, type IV pili, and flagella. It is demonstrated that the accumulation of cAMP inhibits the attachment phase of biofilm formation. The QS systems are arranged hierarchically with the las system positively regulating both the rhl and PQS systems. These three QS systems are involved in the regulation of virulence factor production, biofilm maturation, and motility phenotypes. GacS/GacA two-component system is promoting the expression of two small regulatory RNAs, RsmY and RsmZ, which sequester the translational repressor RsmA. Titration of RsmA induces the production of sessile and biofilm determinants, whereas free RsmA leads to a planktonic and more virulent lifestyle. c-di-GMP is a ubiquitous bacterial second messenger. Synthesis and degradation of c-di-GMP is facilitated by diguanylate cyclases (DGC) and phosphodiesterases (PDE). High intracellular levels of c-di-GMP evoke the processes leading to the production of biofilm matrix, while a decrease in its level causes an increase in cell motility and transition into the planktonic forms of growth.

## Interactions and regulation (reference wiring, genes placed by orthology)
Key: -> activation, -| inhibition, => induced expression, =| repressed expression, --- binding, -+- dissociation, ..> indirect effect, -/- lost interaction, ... state change.
the complex of chpC + pilI + pilJ + chpA -> pilH; pilG (phosphorylation)
pilG -> cyaB
cyaB is linked to vfr/PA0275 [crp] via 3',5'-Cyclic AMP
vfr/PA0275 [crp] => exsA; lasR
vfr/PA0275 [crp] =| fleQ
pilH -| cyaB
PA2824 [sagS] -> PA3345 [hptB] (phosphorylation)
PA3345 [hptB] -> PA3346 [hsbR] (phosphorylation)
PA3346 [hsbR] -| PA3347 [hsbA] (phosphorylation)
PA3347 [hsbA] -| flgM
flgM -| fliA
fliA -> rsmY (indirect effect)
rsmY -| rsmA
rsmA =| ppkA group (ppkA, stp1, pppA, icmF1, fha1, hcpA, hcpC, hcpB, hcp1, clpV1, PA0076 [impM], PA1669 [impL], PA2361 [impL], PA1667 [impJ], PA2363 [impJ], PA0079 [impJ], PA0082 [impA], PA2360 [impA], PA1657 [impB], PA0083 [impB], PA2365 [impB], PA0084 [impC], PA2366 [impC], PA1658 [impC], PA2367 [hcp], PA2370 [impH], PA1661 [impH], PA0089 [impH], PA1662 [vasG], PA2371 [vasG]); pslA group (pslA, algA, pslB, wbpW, pslC, pslD, pslE, pslF, pslG, pslH, pslI, pslJ, pslK, pslL)
rsmA -| PA4332 [sadC]; rhlR; lasR (indirect effect)
rhlR => rhlA; rhlB; rhlC; lecA; PA2569 [lecB]
PA1611 [two-component system, sensor histidine kinase] -> PA3345 [hptB] (phosphorylation)
ercS' -> PA3345 [hptB] (phosphorylation)
ladS -> gacS
gacS -> gacA (phosphorylation)
gacA => rsmY; rsmZ
rsmZ -| rsmA
the complex of wspA + wspD/PA3707 [wspB] + wspE -> wspR; wspF (phosphorylation)
wspF -| wspA
retS -| gacS
3',5'-Cyclic diGMP -> pelD; alg44; fimX
3',5'-Cyclic diGMP -| fleQ
3',5'-Cyclic diGMP is linked to fimW (relation type not given)
fleQ =| pslA group; pelA; pelB; pelC; pelD; pelE; pelF; pelG

## Genes
pilJ (PA0411): twitching motility protein PilJ [K02660]
pilI (PA0410): twitching motility protein PilI [K02659]
chpA (PA0413): chemotactic signal transduction system protein [K06596]
chpC (PA0415): chemotaxis protein [K06598]
pilH (PA0409): twitching motility protein PilH [K02658]
pilG (PA0408): pilus biosynthesis/twitching motility protein PilG [K02657]
cyaB (PA3217): protein CyaB [K01768; EC 4.6.1.1]
cpdA (PA4969): cAMP phosphodiesterase [K03651; EC 3.1.4.53]
vfr (PA0652): cAMP-regulatory protein [K10914]
PA0275: transcriptional regulator [K10914]
fleQ (PA1097): transcriptional regulator FleQ [K10941]
exsA (PA1713): exoenzyme S transcriptional regulator ExsA [K20968]
lasI (PA1432): acyl-homoserine-lactone synthase [K13060; EC 2.3.1.184]
lasR (PA1430): transcriptional regulator LasR [K18304]
rhlI (PA3476): acyl-homoserine-lactone synthase [K13061; EC 2.3.1.184]
rhlR (PA3477): transcriptional regulator RhlR [K18099]
rhlA (PA3479): rhamnosyltransferase subunit [K18100; EC 2.4.1.-]
rhlB (PA3478): rhamnosyltransferase subunit [K18101; EC 2.4.1.-]
rhlC (PA1130): rhamnosyltransferase [K12990; EC 2.4.1.-]
lecA (PA2570): PA-I galactophilic lectin [K20258]
PA2569: hypothetical protein [K20259]
trpE (PA0609): anthranilate synthase component I [K01657; EC 4.1.3.27]
phnA (PA1001): anthranilate synthase component I [K01657; EC 4.1.3.27]
trpG (PA0649): anthranilate synthase component II [K01658; EC 4.1.3.27]
phnB (PA1002): anthranilate synthase component II [K01658; EC 4.1.3.27]
pqsA (PA0996): anthranilate--CoA ligase [K18000; EC 6.2.1.32]
pqsB (PA0997): hypothetical protein [K18001; EC 2.3.1.230]
pqsC (PA0998): hypothetical protein [K18002; EC 2.3.1.230]
pqsD (PA0999): 3-oxoacyl-ACP synthase [K18003; EC 2.3.1.262]
pqsE (PA1000): thioesterase PqsE [K20257; EC 3.1.2.32]
pqsH (PA2587): 2-heptyl-3-hydroxy-4(1H)-quinolone synthase [K17940; EC 1.14.13.182]
mvfR (PA1003): transcriptional regulator MvfR [K19735]
gacS (PA0928): sensor/response regulator hybrid protein [K07678; EC 2.7.13.3]
ladS (PA3974): lost adherence sensor LadS [K20971]
retS (PA4856): sensor histidine kinase MifS [K20972]
gacA (PA2586): response regulator GacA [K07689]
rsmY (PA0527.1): regulatory RNA RsmY [K20969]
rsmZ (PA3621.1): regulatory RNA RsmZ [K20970]
rsmA (PA0905): carbon storage regulator [K03563]
PA2824: sensor/response regulator hybrid protein [K20973; EC 2.7.13.3]
PA1611: sensor/response regulator hybrid protein [K20974; EC 2.7.13.3]
ercS' (PA1976): sensor histidine kinase [K20975; EC 2.7.13.3]
PA3345: hypothetical protein [K20976]
PA3346: two-component response regulator [K20977]
PA3347: hypothetical protein [K20978]
flgM (PA3351): protein FlgM [K02398]
fliA (PA1455): flagellar biosynthesis sigma factor FliA [K02405]
ppkA (PA0074): serine/threonine protein kinase PpkA [K11912; EC 2.7.11.1]
stp1 (PA1670): serine/threonine phosphoprotein phosphatase Stp1 [K11915; EC 3.1.3.16]
pppA (PA0075): serine/threonine phosphatase [K11915; EC 3.1.3.16]
PA0076: hypothetical protein [K11890]
PA1669: hypothetical protein [K11891]
PA2361: hypothetical protein [K11891]
icmF1 (PA0077): type VI secretion protein IcmF [K11891]
PA1667: hypothetical protein [K11893]
PA2363: hypothetical protein [K11893]
PA0079: hypothetical protein [K11893]
fha1 (PA0081): Fha domain-containing protein [K11913]
PA0082: hypothetical protein [K11902]
PA2360: hypothetical protein [K11902]
PA1657: hypothetical protein [K11901]
PA0083: hypothetical protein [K11901]
PA2365: hypothetical protein [K11901]
PA0084: hypothetical protein [K11900]
PA2366: uricase [K11900]
PA1658: hypothetical protein [K11900]
hcpA (PA1512): secreted protein Hcp [K11903]
PA2367: hypothetical protein [K11903]
hcpC (PA0263): secreted protein Hcp [K11903]
hcpB (PA5267): secreted protein Hcp [K11903]
hcp1 (PA0085): protein secretion apparatus assembly protein [K11903]
PA2370: hypothetical protein [K11895]
PA1661: hypothetical protein [K11895]
PA0089: hypothetical protein [K11895]
PA1662: ClpA/B-type protease [K11907]
clpV1 (PA0090): secretion protein ClpV1 [K11907]
PA2371: ClpA/B-type protease [K11907]
wspA (PA3708): chemotaxis transducer [K13487]
wspE (PA3704): chemotaxis sensor/effector fusion protein [K13490]
PA3707: hypothetical protein [K13488]
wspD (PA3705): hypothetical protein [K13489]
wspF (PA3703): chemotaxis-specific methylesterase [K13491; EC 3.1.1.61]
wspR (PA3702): two-component response regulator [K11444; EC 2.7.7.65]
PA4332: hypothetical protein [K21019; EC 2.7.7.65]
PA0169: hypothetical protein [K21020; EC 2.7.7.65]
tpbB (PA1120): diguanylate cyclase [K21021; EC 2.7.7.65]
PA1107: hypothetical protein [K21022; EC 2.7.7.65]
mucR (PA1727): signaling protein [K21023; EC 2.7.7.65]
bifA (PA4367): protein BifA [K21024; EC 3.1.4.52]
pslA (PA2231): biofilm formation protein PslA [K20997]
algA (PA3551): bifunctional mannose-1-phosphate guanylyltransferase/mannose-6-phosphate isomerase [K16011; EC 2.7.7.13, 5.3.1.8]
pslB (PA2232): biofilm formation protein PslB [K16011; EC 2.7.7.13, 5.3.1.8]
wbpW (PA5452): phosphomannose isomerase/mannose-1-phosphate guanylyl transferase [K16011; EC 2.7.7.13, 5.3.1.8]
pslC (PA2233): biofilm formation protein PslC [K25205]
pslD (PA2234): biofilm formation protein PslD [K20987]
pslE (PA2235): biofilm formation protein PslE [K20998]
pslF (PA2236): biofilm formation protein PslF [K20999]
pslG (PA2237): biofilm formation protein PslG [K21000]
pslH (PA2238): biofilm formation protein PslH [K21001]
pslI (PA2239): biofilm formation protein PslI [K21002]
pslJ (PA2240): biofilm formation protein PslJ [K21003]
pslK (PA2241): biofilm formation protein PslL [K21004]
pslL (PA2242): hypothetical protein [K21005]
pelA (PA3064): hypothetical protein [K21006]
pelB (PA3063): pellicle/biofilm biosynthesis protein PelB [K21007]
pelC (PA3062): pellicle/biofilm biosynthesis outer membrane protein PelC [K21008]
pelD (PA3061): pellicle/biofilm biosynthesis protein PelD [K21009]
pelE (PA3060): pellicle/biofilm biosynthesis protein PelE [K21010]
pelF (PA3059): pellicle/biofilm biosynthesis glycosyltransferase PelF [K21011]
pelG (PA3058): pellicle/biofilm biosynthesis Wzx-like polysaccharide transporter PelG [K21012]
alg44 (PA3542): alginate biosynthesis protein Alg44 [K19291; EC 2.4.1.33]
fimX (PA4959): protein FimX [K21025]
fimW (PA4958): cyclic-di-GMP receptor FimW [K23127]
